One subsystem of Path2Models BMID000000141139, a genome-scale metabolic model of Stenotrophomonas maltophilia (strain R551-3): 8 reactions and 8 genes.
The model assigns no subsystems; reactions are grouped by the KEGG pathway of their KEGG reaction, so a group may be only a fragment of its pathway. Arrows are two-way because the pipeline did not curate directions.

- acetate + L-cysteine zwitterion ⇌ O-acetyl-L-serine zwitterion + hydrogen sulfide in the intracellular. O3-acetyl-L-serine:hydrogen-sulfide 2-amino-2-carboxyethyltransferase (EC 2.5.1.47, 2.5.1.49, 2.5.1.65, 4.2.99.8), encoded by Smal_3210 or Smal_3495 or MetaCyc_GH1H_3283_MONOMER. KEGG R00897.
- CoA + O-acetyl-L-serine zwitterion ⇌ acetyl-CoA(4-) + L-serine in the intracellular. acetyl-CoA:L-serine O-acetyltransferase (EC 2.3.1.30), no gene assigned. KEGG R00586.
- O-succinyl-L-homoserinate(1-) + hydrogen sulfide ⇌ homocysteine zwitterion + succinate(2-) in the intracellular. O4-succinyl-L-homoserine:hydrogen sulfide S-(3-amino-3-carboxypropyl)transferase (EC 2.5.1.-, 2.5.1.48, 4.2.99.9), encoded by Smal_3050. KEGG R01288.
- 3 H2O + 3 NADP(+) + hydrogen sulfide ⇌ 3 H(+) + 3 NADPH + HSO(3)(-) in the intracellular. hydrogen-sulfide:NADP+ oxidoreductase (EC 1.8.1.2, 1.8.2.2), encoded by Smal_0983 or Smal_2225 or Smal_3632. KEGG R00858.
- 8 H(+) + 3 reduced ferredoxin + HSO(3)(-) ⇌ 3 oxidized ferredoxin + 3 H2O + hydrogen sulfide in the intracellular. Hydrogen-sulfide:ferredoxin oxidoreductase (EC 1.8.7.1), encoded by Smal_0983 or Smal_2225 or Smal_3632. KEGG R00859.
- 3 H2O + hydrogen sulfide + an oxidized electron acceptor ⇌ 6 H(+) + AH2 + HSO(3)(-) in the intracellular. hydrogen-sulfide:acceptor oxidoreductase (EC 1.8.99.1), encoded by Smal_0983 or Smal_2225 or Smal_3632. KEGG R00861.
- H2O + 3'-phosphoadenosine-5'-phosphosulfate ⇌ adenosine 5'-phosphosulfate + phosphate in the intracellular. 3'-Phospho-5'-adenylyl sulfate 3'-phosphohydrolase (EC 3.1.3.7), encoded by Smal_3079. KEGG R00508.
- H(+) + 3'-phosphoadenosine-5'-phosphosulfate + ADP ⇌ adenosine 5'-phosphosulfate + ATP in the intracellular. ATP:adenylylsulfate 3'-phosphotransferase (EC 2.7.1.25), encoded by Smal_3079. KEGG R00509.

Subsystem: Sulfur metabolism